Fructose and Mannose Metabolism in Saccharomyces cerevisiae S288C
Subsystem of iMM904 (cselig/COBRApy_tools), a genome-scale metabolic model of Saccharomyces cerevisiae S288C. It holds 6 reactions and 6 genes.

- ATP + D Fructose 1 phosphate → ADP + D Fructose 1 6 bisphosphate + H in the cytosol. fructose 1 phosphate kinase (EC 2.7.1.56), no gene assigned.
- GTP + H + D Mannose 1 phosphate → GDP D mannose + Diphosphate in the cytosol. mannose 1 phosphate guanylyltransferase (EC 2.7.7.13), encoded by PSA1 [YDL055C].
- D Mannose 1 phosphate ⇌ D Mannose 6 phosphate in the cytosol. phosphomannomutase (EC 5.4.2.8), encoded by SEC53 [YFL045C].
- D Mannose 6 phosphate ⇌ D Fructose 6 phosphate in the cytosol. mannose 6 phosphate isomerase (EC 5.3.1.8), encoded by PMI40 [YER003C].
- ATP + D Fructose 6 phosphate → ADP + D Fructose 2 6 bisphosphate + H in the cytosol. 6 phosphofructo 2 kinase (EC 2.7.1.105), encoded by PFK26 [YIL107C] or PFK27 [YOL136C].
- D Fructose 2 6 bisphosphate + H2O → D Fructose 6 phosphate + Phosphate in the cytosol. Fructose 2 6 bisphosphate 2 phosphatase (EC 3.1.3.46), encoded by FBP26 [YJL155C].